A KEGG organism pathway
Organism: Acinetobacter sp. TGL-Y2 (Prokaryotes > Bacteria > other Gammaproteobacteria > Acinetobacter)
Genes are placed on KEGG's reference pathway by orthology. The organism may not use every step.

Reaction sequence 1 (genes listed for only part of it):
Step 1: Sulfate => Adenylyl sulfate. ATP + Sulfate <=> Diphosphate + Adenylyl sulfate (R00529, EC 2.7.7.4). Catalysed by sulfate adenylyltransferase subunit 1: cysN (AMD27_04205); sulfate adenylyltransferase subunit 2: AMD27_04200.
Step 2: Adenylyl sulfate => 3'-Phosphoadenylyl sulfate. Reaction R00509. No gene is listed for this step.
Step 3: 3'-Phosphoadenylyl sulfate => Sulfite. Thioredoxin + 3'-Phosphoadenylyl sulfate <=> Thioredoxin disulfide + Sulfite + Adenosine 3',5'-bisphosphate (R02021, EC 1.8.4.8). Catalysed by phosphoadenosine phosphosulfate reductase: AMD27_11850.
Step 4: Sulfite => Hydrogen sulfide. Hydrogen sulfide + 3 NADP+ + 3 H2O <=> Sulfite + 3 NADPH + 3 H+ (R00858, EC 1.8.1.2). Catalysed by sulfite reductase (NADPH) flavoprotein alpha-component: AMD27_12030; sulfite reductase (NADPH) hemoprotein beta-component: AMD27_12825.

Further reactions:
Hydrogen sulfide => L-Cysteine. O-Acetyl-L-serine + Hydrogen sulfide <=> L-Cysteine + Acetate (R00897, EC 2.5.1.47). Catalysed by cysteine synthase: AMD27_07650.

Name of this pathway: Sulfur cycle - Acinetobacter sp. TGL-Y2
KEGG pathway acv01320
Class: Pathway map

Sulfur is one of the six most common chemical elements CHNOPS that constitute living organisms. This map shows a biogeochemical cycle of sulfur compounds and how different microorganisms are responsible for chemical transformations under different environments including atmospheric, hydrospheric and lithospheric environments. Details of chemical reactions and responsible enzymes are shown in map00920 for Sulfur metabolism. Here chemical transformations are represented by KEGG modules, including sulfur reduction from elemental sulfur to hydrogen sulfide by sulfur-reducing bacteria and archaea, sulfide oxidation from hydrogen sulfide to elemental sulfur by sulfur-oxidizing phototrophs, sulfur oxidataion from thiosulfate to sulfate by sulfur-oxidizing chemotrophs, dissimilatory sulfate reduction by sulfate-reducing bacteria and archaea, and assimilatory sulfate reduction by both prokaryotes and eukaryotes excluding animals.

Modules complete in this genome:
Cysteine biosynthesis, serine => cysteine (M00021)
